Pathway: 2-Oxocarboxylic acid metabolism - Fervidibacillus halotolerans
KEGG pathway fhl01210
Organism: Fervidibacillus halotolerans (Prokaryotes > Bacteria > Bacilli > Fervidibacillus)
The steps and any description are KEGG's general ones. This genome's genes are matched to them by orthology.
Only part of this genome's gene assignments is listed here.
Class: Pathway map

2-Oxocarboxylic acids, also called 2-oxo acids and alpha-keto acids, are the most elementary set of metabolites that includes pyruvate (2-oxopropanoate), 2-oxobutanoate, oxaloacetate (2-oxosuccinate) and 2-oxoglutarate. This diagram illustrates the architecture of chain extension and modification reaction modules for 2-oxocarboxylic acids. The chain extension module RM001 is a tricarboxylic pathway where acetyl-CoA derived carbon is used to extend the chain length by one. The chain modification modules RM002 (including RM032) and RM033, together with a reductive amination step (RC00006 or RC00036), generate basic and branched-chain amino acids, respectively. The modification module RM030 is used in the biosynthesis of glucosinolates, a class of plant secondary metabolites, for conversion to oxime followed by addition of thio-glucose moiety. Furthermore, the chain extension from 2-oxoadipate to 2-oxosuberate is followed by coenzyme B biosynthesis in methonogenic archaea.

## Citrate cycle, first carbon oxidation, oxaloacetate => 2-oxoglutarate (module M00010, complete in this genome)
1. Oxaloacetate + Acetyl-CoA => Citrate. Citrate + CoA <=> Acetyl-CoA + H2O + Oxaloacetate (R00351, EC 2.3.3.5). Catalysed by 2-methylcitrate synthase: citZ (OE105_08505).
2. Citrate => Isocitrate. Citrate <=> cis-Aconitate + H2O (R01325, EC 4.2.1.3). Catalysed by aconitate hydratase A / 2-methylisocitrate dehydratase: acnA (OE105_04975). Then: Isocitrate <=> cis-Aconitate + H2O (R01900, EC 4.2.1.3). Catalysed by aconitate hydratase A / 2-methylisocitrate dehydratase: acnA. Alternatively: Citrate <=> Isocitrate (R01324, EC 4.2.1.3). Catalysed by aconitate hydratase A / 2-methylisocitrate dehydratase: acnA.
3. Isocitrate => 2-Oxoglutarate. Isocitrate + NADP+ <=> Oxalosuccinate + NADPH + H+ (R01899, EC 1.1.1.42). Catalysed by isocitrate dehydrogenase: icd (OE105_08500). Then: Oxalosuccinate <=> 2-Oxoglutarate + CO2 (R00268, EC 1.1.1.42). Catalysed by isocitrate dehydrogenase: icd. Alternatively: Isocitrate + NADP+ <=> 2-Oxoglutarate + CO2 + NADPH + H+ (R00267, EC 1.1.1.42). Catalysed by isocitrate dehydrogenase: icd.

## Further reactions
- 4-Phospho-L-aspartate => L-Aspartate 4-semialdehyde. L-Aspartate 4-semialdehyde + Orthophosphate + NADP+ <=> 4-Phospho-L-aspartate + NADPH + H+ (R02291, EC 1.2.1.11). Catalysed by aspartate-semialdehyde dehydrogenase: asd (OE105_05465).
- 2-Oxoglutarate => Succinyl-CoA. 2 Reduced ferredoxin + Succinyl-CoA + CO2 + 2 H+ <=> 2 Oxidized ferredoxin + 2-Oxoglutarate + CoA (R01197, EC 1.2.7.11, 1.2.7.3). Catalysed by 2-oxoglutarate/2-oxoacid ferredoxin oxidoreductase subunit alpha: OE105_05295; 2-oxoglutarate/2-oxoacid ferredoxin oxidoreductase subunit beta: OE105_05290.
- 2-Oxoglutarate => Succinyl-CoA. 2-Oxoglutarate + CoA + NAD+ <=> Succinyl-CoA + CO2 + NADH + H+ (R08549, EC 1.2.1.105). Catalysed by dihydrolipoyl dehydrogenase: lpdA (OE105_03710), lpdA (OE105_07080); 2-oxoglutarate dehydrogenase E2 component (dihydrolipoamide succinyltransferase): odhB (OE105_04045).
- 2-Oxoadipate => Glutaryl-CoA. 2-Oxoadipate + CoA + NAD+ <=> Glutaryl-CoA + CO2 + NADH + H+ (R01933, EC 1.2.1.-). Catalysed by dihydrolipoyl dehydrogenase: lpdA; 2-oxoglutarate dehydrogenase E2 component (dihydrolipoamide succinyltransferase): odhB.
- Pyruvate => Acetyl-CoA. Pyruvate + CoA + NAD+ <=> Acetyl-CoA + CO2 + NADH + H+ (R00209, EC 1.2.1.104). Catalysed by pyruvate dehydrogenase E1 component subunit alpha: pdhA (OE105_03695); pyruvate dehydrogenase E1 component subunit beta: OE105_03700; dihydrolipoyl dehydrogenase: lpdA; pyruvate dehydrogenase E2 component (dihydrolipoyllysine-residue acetyltransferase): OE105_03705.
- Pyruvate => Acetyl-CoA. 2 Reduced ferredoxin + Acetyl-CoA + CO2 + 2 H+ <=> 2 Oxidized ferredoxin + Pyruvate + CoA (R01196, EC 1.2.7.11). Catalysed by 2-oxoglutarate/2-oxoacid ferredoxin oxidoreductase subunit alpha: OE105_05295; 2-oxoglutarate/2-oxoacid ferredoxin oxidoreductase subunit beta: OE105_05290.
- 3-Methyl-2-oxobutanoic acid => 2-Methylpropanoyl-CoA. 3-Methyl-2-oxobutanoic acid + CoA + NAD+ <=> 2-Methylpropanoyl-CoA + CO2 + NADH + H+ (R01210, EC 1.2.1.25). Catalysed by dihydrolipoyl dehydrogenase: lpdA.
- (S)-3-Methyl-2-oxopentanoic acid => (S)-2-Methylbutanoyl-CoA. (S)-3-Methyl-2-oxopentanoic acid + CoA + NAD+ <=> (S)-2-Methylbutanoyl-CoA + CO2 + NADH + H+ (R03171, EC 1.2.1.25). Catalysed by dihydrolipoyl dehydrogenase: lpdA.
- 4-Methyl-2-oxopentanoate => 3-Methylbutanoyl-CoA. 4-Methyl-2-oxopentanoate + CoA + NAD+ <=> 3-Methylbutanoyl-CoA + CO2 + NADH + H+ (R01651, EC 1.2.1.25). Catalysed by dihydrolipoyl dehydrogenase: lpdA.

## Modules complete in this genome
- Citrate cycle, first carbon oxidation, oxaloacetate => 2-oxoglutarate (M00010)
- Citrate cycle, second carbon oxidation, 2-oxoglutarate => oxaloacetate (M00011)
- Pyruvate oxidation, pyruvate => acetyl-CoA (M00307)

## Related pathways
- Citrate cycle (TCA cycle); Arginine biosynthesis; Alanine, aspartate and glutamate metabolism; Glycine, serine and threonine metabolism; Cysteine and methionine metabolism; Valine, leucine and isoleucine biosynthesis; Lysine biosynthesis; Lysine degradation; Pyruvate metabolism; Propanoate metabolism; Methane metabolism
